Cell wall biosynthesis in Kocuria palustris PEL
Subsystem of AGORA2 Kocuria palustris PEL, a genome-scale metabolic model of Kocuria palustris PEL, version 2.01. It holds 29 reactions and 18 genes.
Reactions are grouped by the subsystem they have in other AGORA2 strains.

reaction | equation | compartment | EC | gene rule | PMID
CDPEAS: R07384 | CMP + 2 proton + Plasmenylethanolamine <-> 1-Alkenyl-2-acylglycerol + CDP-ethanolamine(1-) | cytoplasm | - | g.25806.CDS.1637 | -
CDPGLYCGPT: CDP-glycerol polyglycerophosphate glycerophosphotransferase | N-Acetyl-beta-D-mannosaminyl-1,4-N-acetyl-D- glucosaminyldiphosphoundecaprenol + 45 CDPglycerol <-> 45 CMP + 45 proton + Prenol-45n teichoic acid | cytoplasm | - | - | -
ALAPGPL: D-alanine-polyphosphoribitol ligase | 45 D-alanine + 45 ATP + Prenol-45n teichoic acid -> 45 AMP + 45 Water + 45 Diphosphate + Prenol-45n teichoic acid-alanine substituted | cytoplasm | - | - | -
TECAAE: Teichoic acid D-alanine substituted export | Peptidoglycan polymer (n-1 subunits) + Prenol-45n teichoic acid-alanine substituted <-> glycerol teichoic acid (n=45), linked, D-ala substituted + Undecaprenyl phosphate | cytoplasm | - | - | -
ACGAMT: UDP-N-acetylglucosamine:undecaprenylphosphate N-acetylglucosamine -1-phosphate transferase | UDP-N-acetyl-alpha-D-glucosamine(2-) + Undecaprenyl phosphate -> UMP + Undecaprenyl diphospho N-acetyl-glucosamine | cytoplasm | 2.7.8.33 | - | -
TECA4S: Minor teichoic acid synthesis (n=30) | Water + 30 UDP-N-acetyl-D-galactosamine(2-) + 30 UDPglucose <-> minor teichoic acid (acetylgalactosamine glucose phosphate, n=30) + 30 UDP + 30 UMP | cytoplasm | - | - | -
PAPPT2: phospho-N-acetylmuramoyl-pentapeptide-transferase (gamma-glutamate) | UDP-N-acetylmuramoyl-L-alanyl-gamma-D-glutamyl-L-lysyl-D-alanyl-D-alanine + Undecaprenyl phosphate -> Undecaprenyl-diphospho-N-acetylmuramoyl-L-alanyl-gamma-D-glutamyl-L-lysyl-D-alanyl-D-alanine + UMP | cytoplasm | 2.7.8.13 | g.25806.CDS.1637 | -
UAGPT2: UDP-N-acetylglucosamine-N-acetylmuramyl-(pentapeptide)pyrophosphoryl-undecaprenol N-acetylglucosamine transferase | Undecaprenyl-diphospho-N-acetylmuramoyl-L-alanyl-gamma-D-glutamyl-L-lysyl-D-alanyl-D-alanine + UDP-N-acetyl-alpha-D-glucosamine(2-) -> proton + Undecaprenyl-diphospho-N-acetylmuramoyl-(N-acetylglucosamine)-L-alanyl-gamma-D-glutamyl-L-lysyl-D-alanyl-D-alanine + UDP | cytoplasm | 2.4.1.227 | g.25806.CDS.1324 | -
GLNSP2: glutamine synthetase (uaaGgla) | ATP + Ammonium + Undecaprenyl-diphospho-N-acetylmuramoyl-(N-acetylglucosamine)-L-alanyl-gamma-D-glutamyl-L-lysyl-D-alanyl-D-alanine -> ADP + proton + hydrogenphosphate + Undecaprenyl-diphospho-N-acetylmuramoyl-(N-acetylglucosamine)-L-alanyl-D-isoglutaminyl-L-lysyl-D-alanyl-D-alanine | cytoplasm | 6.3.1.2 | g.25806.CDS.1256 or g.25806.CDS.1613 | -
PAPPT3: phospho-N-acetylmuramoyl-pentapeptide-transferase (meso-2,6-diaminopimelate) | Undecaprenyl phosphate + UDP-N-acetylmuramoyl-L-alanyl-D-glutamyl-meso-2,6-diaminopimeloyl-D-alanyl-D-alanine -> Undecaprenyl-diphospho-N-acetylmuramoyl-L-alanyl-D-glutamyl-meso-2,6-diaminopimeloyl-D-alanyl-D-alanine + UMP | cytoplasm | 2.7.8.13 | g.25806.CDS.1637 | -
UAGPT3: UDP-N-acetylglucosamine-N-acetylmuramyl-(pentapeptide)pyrophosphoryl-undecaprenol N-acetylglucosamine transferase | UDP-N-acetyl-alpha-D-glucosamine(2-) + Undecaprenyl-diphospho-N-acetylmuramoyl-L-alanyl-D-glutamyl-meso-2,6-diaminopimeloyl-D-alanyl-D-alanine -> proton + Undecaprenyl-diphospho-N-acetylmuramoyl-(N-acetylglucosamine)-L-ala-D-glu-meso-2,6-diaminopimeloyl-D-ala-D-ala + UDP | cytoplasm | 2.4.1.227 | g.25806.CDS.1324 | -
GLNSP3: glutamine synthetase (uaagmda) | ATP + Ammonium + Undecaprenyl-diphospho-N-acetylmuramoyl-(N-acetylglucosamine)-L-ala-D-glu-meso-2,6-diaminopimeloyl-D-ala-D-ala -> ADP + proton + hydrogenphosphate + Undecaprenyl-diphospho-N-acetylmuramoyl-(N-acetylglucosamine)-L-alanyl-D-glutaminyl-meso-2,6-diaminopimeloyl-D-alanyl-D-alanine | cytoplasm | 6.3.1.2 | g.25806.CDS.1256 or g.25806.CDS.1613 | -
PEPGLY: Peptidoglycan subunit synthesis | Peptidoglycan polymer (n-1 subunits) + proton + Undecaprenyl-diphospho-N-acetylmuramoyl-(N-acetylglucosamine)-L-ala-D-glu-meso-2,6-diaminopimeloyl-D-ala-D-ala -> Peptidoglycan polymer (n subunits) + Carbon dioxide + Undecaprenyl diphosphate | cytoplasm | - | g.25806.CDS.850 | -
UDCPDP: undecaprenyl-diphosphatase | Water + Undecaprenyl diphosphate -> proton + hydrogenphosphate + Undecaprenyl phosphate | cytoplasm | 3.6.1.27 | g.25806.CDS.2158 | -
TECAGE: Teichoic acid glucose substituted export | Peptidoglycan polymer (n-1 subunits) + Prenol-45n teichoic acid-glucose substituted <-> glycerol teichoic acid (n=45), linked, glucose substituted + Undecaprenyl phosphate | cytoplasm | - | - | -
TECAUE: Teichoic acid unsubstituted export | Peptidoglycan polymer (n-1 subunits) + Prenol-45n teichoic acid <-> glycerol teichoic acid (n=45), linked, unsubstituted + Undecaprenyl phosphate | cytoplasm | - | - | -
PGPGT: Polyglycerol-phosphate alpha-glucosyltransferase | Prenol-45n teichoic acid + 45 UDPglucose <-> 45 proton + Prenol-45n teichoic acid-glucose substituted + 45 UDP | cytoplasm | - | - | -
ETHAAL: Ethanolamine ammonia-lyase | Ethanolamine -> Acetaldehyde + Ammonium | cytoplasm | 4.3.1.7 | g.25806.CDS.937 | -
ETHAP: Ethanolamine phosphorylase | Ethanolamine + hydrogenphosphate -> (2-Aminoethyl)phosphonate + Hydrogen peroxide | cytoplasm | 4.99.1.- | g.25806.CDS.1610 | -
G1PACT: glucosamine-1-phosphate N-acetyltransferase | Acetyl-CoA + D-Glucosamine 1-phosphate -> N-Acetyl-D-glucosamine 1-phosphate + Coenzyme A + proton | cytoplasm | 2.3.1.157 | 1236550.3.1023_5_4.peg | -
GLNSP1: glutamine synthetase (uaaAgld) | ATP + Ammonium + Undecaprenyl-diphospho-N-acetylmuramoyl-(N-acetylglucosamine)-L-alanyl-D-glutamyl-L-lysyl-D-alanyl-D-alanine -> ADP + proton + hydrogenphosphate + Undecaprenyl-diphospho-N-acetylmuramoyl-(N-acetylglucosamine)-L-alanyl-D-glutaminyl-L-lysyl-D-alanyl-D-alanine | cytoplasm | 6.3.1.2 | g.25806.CDS.1613 or g.25806.CDS.1256 | -
PGAMT: phosphoglucosamine mutase | D-Glucosamine 1-phosphate <-> D-Glucosamine 6-phosphate | cytoplasm | 5.4.2.10 | 1236550.3.256_3.peg | -
UAPGR: UDP-N-acetylenolpyruvoylglucosamine reductase | proton + Nicotinamide adenine dinucleotide phosphate - reduced + UDP-N-acetyl-3-O-(1-carboxyvinyl)-D-glucosamine -> Nicotinamide adenine dinucleotide phosphate + UDP-N-acetylmuramate | cytoplasm | 1.1.1.158 | g.25806.CDS.2015 | -
UAMAS: UDP-N-acetylmuramoyl-L-alanine synthetase | L-alanine + ATP + UDP-N-acetylmuramate -> ADP + proton + hydrogenphosphate + UDP-N-acetylmuramoyl-L-alanine | cytoplasm | 6.3.2.8 | g.25806.CDS.1934 | -
UAMAGS: UDP-N-acetylmuramoyl-L-alanyl-D-glutamate synthetase | ATP + D-Glutamate + UDP-N-acetylmuramoyl-L-alanine -> ADP + proton + hydrogenphosphate + UDP-N-acetylmuramoyl-L-alanyl-D-glutamate | cytoplasm | 6.3.2.9 | g.25806.CDS.1744 | -
UAAGDS: UDP-N-acetylmuramoyl-L-alanyl-D-glutamyl-meso-2,6-diaminopimelate synthetase | meso-2,6-Diaminoheptanedioate + ATP + UDP-N-acetylmuramoyl-L-alanyl-D-glutamate -> ADP + proton + hydrogenphosphate + UDP-N-acetylmuramoyl-L-alanyl-D-gamma-glutamyl-meso-2,6-diaminopimelate | cytoplasm | 6.3.2.13 | g.25806.CDS.1422 | -
UGMDDS: UDP-N-acetylmuramoyl-L-alanyl-D-glutamyl-meso-2,6-diaminopimeloyl-D-alanyl-D-alanine synthetase | D-Alanyl-D-alanine + ATP + UDP-N-acetylmuramoyl-L-alanyl-D-gamma-glutamyl-meso-2,6-diaminopimelate -> ADP + proton + hydrogenphosphate + UDP-N-acetylmuramoyl-L-alanyl-D-glutamyl-meso-2,6-diaminopimeloyl-D-alanyl-D-alanine | cytoplasm | 6.3.2.15 | g.25806.CDS.1285 | -
UDCPDPS: Undecaprenyl diphosphate synthase | Farnesyl diphosphate + 8 Isopentenyl diphosphate -> 8 Diphosphate + Undecaprenyl diphosphate | cytoplasm | 2.5.1.31 | g.25806.CDS.968 or g.25806.CDS.481 | -
URFGTT | 2-Octaprenyl-6-methoxy-1,4-benzoquinone + S-Adenosyl-L-methionine -> 2-Octaprenyl-3-methyl-6-methoxy-1,4-benzoquinone + S-Adenosyl-L-homocysteine + proton | cytoplasm | 2.1.1.- | 1236550.3.1997_13.peg | -

Genes: g.25806.CDS.1637, g.25806.CDS.937, g.25806.CDS.1610, 1236550.3.1023_5_4.peg, g.25806.CDS.1613, g.25806.CDS.1256, g.25806.CDS.850, 1236550.3.256_3.peg, g.25806.CDS.1422, g.25806.CDS.1324, g.25806.CDS.1744, g.25806.CDS.1934, g.25806.CDS.2015, g.25806.CDS.2158, g.25806.CDS.968, g.25806.CDS.481, g.25806.CDS.1285, 1236550.3.1997_13.peg